Fatty acid biosynthesis in Homo sapiens
Subsystem of blankName (saracardoso/Metabolic_Models), a genome-scale metabolic model of Homo sapiens. It holds 62 reactions and 22 genes.

1. MAR00709, EC 3.1.2.2, 3.1.2.22
   H2O + palmitoyl-CoA => CoA + H+ + palmitate  (peroxisome)
   Genes: ACOT7 or ACOT2 or PPT1 or BAAT or ACOT4 or ACOT1 or ACOT6 or PPT2 or EGFL8
   Evidence: PMID 10092594, 6151837
   KEGG R01274; MetaNetX MNXR99131 Closed in the default model.

2. MAR02172, EC 3.1.2.14, 3.1.2.21
   dodecanoyl-[ACP] + H2O => [ACP] + H+ + lauric acid  (cytosol)
   Genes: OLAH or FASN
   KEGG R04014; MetaNetX MNXR108591 Closed in the default model.

3. MAR02150, EC 2.3.1.85
   [ACP] + acetyl-CoA => acetyl-[ACP] + CoA  (cytosol)
   Genes: FASN
   Evidence: PMID 11750882, 4452359, 6137188, 7567999, 7834997, 8962082
   KEGG R01624; MetaNetX MNXR95376 Closed in the default model.

4. MAR02151, EC 2.3.1.85, 2.3.1.39
   [ACP] + malonyl-CoA => CoA + malonyl-[ACP]  (cytosol)
   Genes: MCAT or FASN
   Evidence: PMID 11750882, 12882974, 4452359, 6137188, 7567999, 7834997, 8962082
   KEGG R01626; MetaNetX MNXR101421 Closed in the default model.

5. 3-Oxoacyl-Acp Synthase, Mitochondrial Polyunsaturated Fatty Acid Biosynthesis, EC 2.3.1.85
   H+ + hexadecanoyl-[ACP] + malonyl-[ACP] => [ACP] + CO2 + 3-Oxostearoyl-ACP  (cytosol)
   Genes: OXSM
   Evidence: PMID 11750882, 4452359, 6137188, 7567999, 7834997, 8962082 Closed in the default model.

6. Fatty Acid Synthase Polyunsaturated Fatty Acid Biosynthesis, EC 2.3.1.85
   H+ + NADPH + 3-Oxostearoyl-ACP => NADP+ + 3-Hydroxystearoyl-ACP  (cytosol)
   Genes: FASN
   Evidence: PMID 11750882, 4452359, 6137188, 7567999, 7834997, 8962082 Closed in the default model.

7. Fatty Acid Synthase Polyunsaturated Fatty Acid Biosynthesis, EC 2.3.1.85
   3-Hydroxystearoyl-ACP => H2O + (2E)-Octadecenoyl-ACP  (cytosol)
   Genes: FASN
   Evidence: PMID 7567999 Closed in the default model.

8. Fatty Acid Synthase Polyunsaturated Fatty Acid Biosynthesis, EC 2.3.1.85
   H+ + NADPH + (2E)-Octadecenoyl-ACP => NADP+ + Stearoyl-ACP  (cytosol)
   Genes: FASN
   Evidence: PMID 7567999 Closed in the default model.

9. Oleoyl-Acp Hydrolase, EC 2.3.1.85
   H2O + Stearoyl-ACP => [ACP] + H+ + stearate  (cytosol)
   Genes: OLAH
   Evidence: PMID 7567999 Closed in the default model.

10. MAR02177, EC 3.1.2.14, 2.3.1.85
   H2O + tetradecanoyl-[ACP] => [ACP] + H+ + myristic acid  (cytosol)
   Genes: OLAH or FASN
   KEGG R08159; MetaNetX MNXR111736 Closed in the default model.

11. MAR02182, EC 3.1.2.14, 2.3.1.85
   H2O + hexadecanoyl-[ACP] => [ACP] + H+ + palmitate  (cytosol)
   Genes: OLAH or FASN
   Evidence: PMID 7567999
   KEGG R01706; MetaNetX MNXR107135, MNXR99097 Closed in the default model.

12. Fas180, EC 2.7.1.91
   3 H+ + malonyl-CoA + 2 NADPH + palmitate => CO2 + CoA + H2O + 2 NADP+ + stearate  (cytosol)
   Evidence: PMID 22041191
   MetaNetX MNXR99402 Closed in the default model.

13. MAR02248, EC 3.1.2.14, 2.3.1.85
   H2O + tridecanoyl-[ACP] => [ACP] + H+ + tridecylic acid  (cytosol)
   Genes: OLAH or FASN Closed in the default model.

14. MAR02253, EC 3.1.2.14, 2.3.1.85
   H2O + pentadecanoyl-[ACP] => [ACP] + H+ + pentadecylic acid  (cytosol)
   Genes: OLAH or FASN Closed in the default model.

15. MAR02258, EC 3.1.2.14, 2.3.1.85
   H2O + heptadecanoyl-[ACP] => [ACP] + H+ + margaric acid  (cytosol)
   Genes: OLAH or FASN Closed in the default model.

16. Fatty Acyl Coenzyme A Desaturase (N-C18:2CoA -> N-C18:3CoA), EC 1.14.19.1
   H+ + linolenoyl-CoA + NADH + O2 => (6Z,9Z,12Z,15Z)-octadecatetraenoyl-CoA + 2 H2O + NAD+  (cytosol)
   Genes: FADS2
   MetaNetX MNXR97241

17. Fatty-Acyl Coenzyme A Elongation (N-C20:4CoA), EC 2.3.1.86
   (6Z,9Z,12Z,15Z)-octadecatetraenoyl-CoA + 5 H+ + malonyl-CoA + 4 NADPH + O2 => (8Z,11Z,14Z,17Z)-eicosatetraenoyl-CoA + CO2 + CoA + 3 H2O + 4 NADP+  (cytosol)
   Genes: ELOVL5 or ELOVL4 or ELOVL6 or ELOVL2
   Evidence: PMID 11138005, 15189125
   MetaNetX MNXR99220 Closed in the default model.

18. Fatty Acyl Coenzyme A Desaturase (N-C20:4CoA -> N-C20:5CoA), EC 1.14.19.1
   (8Z,11Z,14Z,17Z)-eicosatetraenoyl-CoA + H+ + NADH + O2 => (5Z,8Z,11Z,14Z,17Z)-eicosapentaenoyl-CoA + 2 H2O + NAD+  (cytosol)
   Genes: FADS1
   MetaNetX MNXR97251 Closed in the default model.

19. Fatty-Acyl Coenzyme A Elongation (N-C20:5CoA), EC 2.3.1.86
   (5Z,8Z,11Z,14Z,17Z)-eicosapentaenoyl-CoA + 5 H+ + malonyl-CoA + 4 NADPH + O2 => (7Z,10Z,13Z,16Z,19Z)-docosapentaenoyl-CoA + CO2 + CoA + 3 H2O + 4 NADP+  (cytosol)
   Genes: ELOVL5 or ELOVL4 or ELOVL6 or ELOVL2
   Evidence: PMID 11138005, 15189125
   MetaNetX MNXR99224 Closed in the default model.

20. Fatty Acyl Coenzyme A Desaturase (N-C18:2CoA -> N-C18:3CoA), EC 1.14.99.25
   H+ + linoleoyl-CoA + NADH + O2 => gamma-linolenoyl-CoA + 2 H2O + NAD+  (cytosol)
   Genes: FADS2 or FADS1
   MetaNetX MNXR97249 Closed in the default model.

21. Fatty-Acyl Coenzyme A Elongation (N-C18:3CoA), EC 2.3.1.86
   gamma-linolenoyl-CoA + 5 H+ + malonyl-CoA + 4 NADPH + O2 => CO2 + CoA + dihomo-gamma-linolenoyl-CoA + 3 H2O + 4 NADP+  (cytosol)
   Genes: ELOVL5 or ELOVL4 or ELOVL6 or ELOVL2
   Evidence: PMID 11138005, 15189125
   MetaNetX MNXR99218 Closed in the default model.

22. Fatty Acyl Coenzyme A Desaturase (N-C20:3CoA -> N-C20:4CoA), EC 1.14.19.1
   dihomo-gamma-linolenoyl-CoA + H+ + NADH + O2 => arachidonyl-CoA + 2 H2O + NAD+  (cytosol)
   Genes: FADS1
   MetaNetX MNXR97250 Closed in the default model.

23. Fatty-Acyl Coenzyme A Elongation (N-C20:4CoA), EC 2.3.1.86
   arachidonyl-CoA + 5 H+ + malonyl-CoA + 4 NADPH + O2 => (7Z,10Z,13Z,16Z)-docosatetraenoyl-CoA + CO2 + CoA + 3 H2O + 4 NADP+  (cytosol)
   Genes: ELOVL5 or ELOVL4 or ELOVL6 or ELOVL2
   Evidence: PMID 11138005, 15189125
   MetaNetX MNXR99222 Closed in the default model.

24. Fatty Acyl Coenzyme A Desaturase (N-C22:4CoA -> N-C22:5CoA), EC 1.14.19.1
   H+ + NADH + O2 + (7Z,10Z,13Z,16Z)-docosatetraenoyl-CoA => (4Z,7Z,10Z,13Z,16Z)-docosapentaenoyl-CoA + 2 H2O + NAD+  (peroxisome)
   MetaNetX MNXR97252

25. Fatty Acyl Coenzyme A Desaturase (N-C22:5CoA -> N-C22:6CoA), EC 1.14.19.1
   H+ + NADH + O2 + (7Z,10Z,13Z,16Z,19Z)-docosapentaenoyl-CoA => (4Z,7Z,10Z,13Z,16Z,19Z)-docosahexaenoyl-CoA + 2 H2O + NAD+  (peroxisome)
   MetaNetX MNXR97253

26. Fatty Acyl Coenzyme A Synthase (N-C8:0CoA), Lumped Reaction, EC 2.3.1.86
   acetyl-CoA + 9 H+ + 3 malonyl-CoA + 6 NADPH => 3 CO2 + 3 CoA + 3 H2O + 6 NADP+ + octanoyl-CoA  (cytosol)
   Genes: FASN
   Evidence: PMID 11756679, 15507492, 2669958
   MetaNetX MNXR99415 Closed in the default model.

27. Fatty Acyl Coenzyme A Synthase (N-C10:0CoA), EC 2.3.1.86
   3 H+ + malonyl-CoA + 2 NADPH + octanoyl-CoA => CO2 + CoA + decanoyl-CoA + H2O + 2 NADP+  (cytosol)
   Evidence: PMID 11756679, 15507492, 2669958
   MetaNetX MNXR99385 Closed in the default model.

28. Fatty-Acyl Coenzyme A Synthase (N-C12:0CoA), EC 2.3.1.86
   decanoyl-CoA + 3 H+ + malonyl-CoA + 2 NADPH => CO2 + CoA + H2O + lauroyl-CoA + 2 NADP+  (cytosol)
   Evidence: PMID 11756679, 15507492
   MetaNetX MNXR99389 Closed in the default model.

29. Fatty-Acyl Coenzyme A Synthase (N-C14:0CoA), EC 2.3.1.86
   3 H+ + lauroyl-CoA + malonyl-CoA + 2 NADPH => CO2 + CoA + H2O + myristoyl-CoA + 2 NADP+  (cytosol)
   Evidence: PMID 11756679, 15507492, 2669958
   MetaNetX MNXR99393 Closed in the default model.

30. Fatty-Acyl Coenzyme A Synthase (N-C16:0CoA), EC 2.3.1.86
   3 H+ + malonyl-CoA + myristoyl-CoA + 2 NADPH => CO2 + CoA + H2O + 2 NADP+ + palmitoyl-CoA  (cytosol)
   Evidence: PMID 11756679, 15507492, 2669958
   MetaNetX MNXR99399 Closed in the default model.

31. Palmitoyl Coenzyme A Desaturase (N-C16:0CoA -> N-C16:1CoA), EC 1.14.19.1
   H+ + NADH + O2 + palmitoyl-CoA => 2 H2O + NAD+ + palmitoleoyl-CoA  (cytosol)
   Genes: SCD
   Evidence: PMID 14967823
   MetaNetX MNXR97239

32. RE3241C, EC 2.3.1.16
   H+ + malonyl-CoA + palmitoleoyl-CoA => CO2 + CoA + 3-Oxo-Cis-9-Octadecenoyl Coenzyme A  (cytosol)
   Genes: ELOVL5 or ELOVL4 or ELOVL6 or ELOVL2
   Evidence: PMID 10970790
   MetaNetX MNXR103846 Closed in the default model.

33. RE3242C, EC 2.3.1.16
   H+ + NADPH + 3-Oxo-Cis-9-Octadecenoyl Coenzyme A => NADP+ + 3(S)-Hydroxy-Cis-9-Octadecenoyl Coenzyme A  (cytosol)
   Evidence: PMID 10970790
   MetaNetX MNXR103847 Closed in the default model.

34. RE3243C, EC 4.2.1.17
   3(S)-Hydroxy-Cis-9-Octadecenoyl Coenzyme A => H2O + Trans,Cis-2,9-Octadecadienoyl Coenzyme A  (cytosol)
   Evidence: PMID 10970790, 11567032, 2114179
   MetaNetX MNXR103848 Closed in the default model.

35. RE3244C, EC 5.1.99.4
   H+ + NADPH + Trans,Cis-2,9-Octadecadienoyl Coenzyme A => NADP+ + oleoyl-CoA  (cytosol)
   Evidence: PMID 10970790
   MetaNetX MNXR103849 Closed in the default model.

36. Fatty Acyl Coenzyme A Desaturase (N-C18:1CoA -> N-C18:2CoA), EC 1.14.99.25
   H+ + NADH + O2 + oleoyl-CoA => (6Z,9Z)-octadecadienoyl-CoA + 2 H2O + NAD+  (cytosol)
   Genes: FADS2
   MetaNetX MNXR97246

37. Fatty-Acyl Coenzyme A Synthase (N-C18:0CoA), EC 2.3.1.86
   3 H+ + malonyl-CoA + 2 NADPH + palmitoyl-CoA => CO2 + CoA + H2O + 2 NADP+ + stearoyl-CoA  (cytosol)
   Evidence: PMID 11756679, 15507492, 2669958
   MetaNetX MNXR99405 Closed in the default model.

38. Stearoyl Coenzyme A Desaturase (N-C18:0CoA -> N-C18:1CoA), EC 1.14.19.1
   H+ + NADH + O2 + stearoyl-CoA => 2 H2O + NAD+ + oleoyl-CoA  (cytosol)
   Genes: SCD
   Evidence: PMID 14967823
   MetaNetX MNXR97243 Closed in the default model.

39. Stearoyl Coenzyme A Desaturase (N-C18:0CoA -> N-C18:1CoA), EC 1.14.19.1
   H+ + NADH + O2 + stearoyl-CoA => 2 H2O + NAD+ + 11-Octadecenoyl Coenzyme A  (cytosol)
   Genes: SCD
   Evidence: PMID 14967823
   MetaNetX MNXR97244

40. Fatty Acyl Coenzyme A Desaturase (N-C18:1CoA -> N-C18:2CoA), EC 1.14.19.1
   H+ + NADH + O2 + 11-Octadecenoyl Coenzyme A => (6Z,9Z)-octadecadienoyl-CoA + 2 H2O + NAD+  (cytosol)
   Genes: FADS2
   MetaNetX MNXR97247 Closed in the default model.

41. Stearoyl Coenzyme A Desaturase (N-C18:0CoA -> N-C18:1CoA), EC 1.14.19.1
   H+ + NADH + O2 + stearoyl-CoA => (2E)-octadecenoyl-CoA + 2 H2O + NAD+  (cytosol)
   Genes: SCD
   Evidence: PMID 14967823
   MetaNetX MNXR97245 Closed in the default model.

42. Fatty Acyl Coenzyme A Desaturase (N-C18:1CoA -> N-C18:2CoA), EC 1.14.99.25
   (2E)-octadecenoyl-CoA + H+ + NADH + O2 => (6Z,9Z)-octadecadienoyl-CoA + 2 H2O + NAD+  (cytosol)
   Genes: FADS2
   MetaNetX MNXR97248 Closed in the default model.

43. Desaturation of Myristic Acid to 9-Tetradecenoic Acid, EC 1.14.19.1
   H+ + myristoyl-CoA + NADH + O2 => 2 H2O + NAD+ + Tetradecenoyl Coenzyme A (N-C14:1)  (cytosol)
   Genes: FADS2 Closed in the default model.

44. B-Ketoacyl Synthetase (Palmitate, N-C16:0), EC 2.3.1.85
   acetyl-CoA + 20 H+ + 7 malonyl-CoA + 14 NADPH => 7 CO2 + 8 CoA + 6 H2O + 14 NADP+ + palmitate  (cytosol)
   Evidence: PMID 11756679, 15507492, 2669958
   MetaNetX MNXR100924 Closed in the default model.

45. (3R)-3-Hydroxytetradecanoyl-[Acyl-Carrier-Protein]:NADP+ Oxidoreductase Fatty Acid Biosynthesis, EC 2.3.1.85
   HMA + NADP+ => 3-oxotetradecanoyl-[ACP] + H+ + NADPH  (cytosol)
   Genes: FASN
   Evidence: PMID 11750882, 4452359, 6137188, 7567999, 7834997, 8962082 Closed in the default model.

46. RE0569E
   H+ + malonyl-CoA + eicosanoyl-CoA => CO2 + CoA + 3-oxodocosanoyl-CoA  (extracellular)
   Genes: LOXL2
   Evidence: PMID 10479480
   Rhea 35328, 35327; MetaNetX MNXR103454 Closed in the default model.

47. RE3241R, EC 2.3.1.16
   H+ + malonyl-CoA + palmitoleoyl-CoA => CO2 + CoA + 3-Oxo-Cis-9-Octadecenoyl Coenzyme A  (endoplasmic reticulum)
   Genes: ELOVL5 or ELOVL1 or ELOVL6 or ELOVL2
   Evidence: PMID 10970790
   MetaNetX MNXR103846 Closed in the default model.

48. RE3242R, EC 4.2.1.17
   H+ + NADPH + 3-Oxo-Cis-9-Octadecenoyl Coenzyme A => NADP+ + 3(S)-Hydroxy-Cis-9-Octadecenoyl Coenzyme A  (endoplasmic reticulum)
   Genes: ELOVL1
   Evidence: PMID 10970790
   MetaNetX MNXR103847 Closed in the default model.

49. RE3243R, EC 4.2.1.17
   3(S)-Hydroxy-Cis-9-Octadecenoyl Coenzyme A => H2O + Trans,Cis-2,9-Octadecadienoyl Coenzyme A  (endoplasmic reticulum)
   Genes: ELOVL1
   Evidence: PMID 10970790, 11567032, 2114179
   MetaNetX MNXR103848 Closed in the default model.

50. RE3244R
   H+ + NADPH + Trans,Cis-2,9-Octadecadienoyl Coenzyme A => NADP+ + oleoyl-CoA  (endoplasmic reticulum)
   Genes: ELOVL1
   Evidence: PMID 10970790
   MetaNetX MNXR103849 Closed in the default model.

51. RE3224R
   H+ + malonyl-CoA + oleoyl-CoA => CO2 + CoA + 3-oxo-11-cis-eicosenoyl-CoA  (endoplasmic reticulum)
   Genes: ELOVL5 or ELOVL1 or ELOVL6 or ELOVL2
   Evidence: PMID 10970790
   MetaNetX MNXR103830 Closed in the default model.

52. RE3227R
   H+ + NADPH + 3-oxo-11-cis-eicosenoyl-CoA => NADP+ + 3(S)-hydroxy-11-cis-eicosenoyl-CoA  (endoplasmic reticulum)
   Genes: ELOVL1
   Evidence: PMID 10970790
   MetaNetX MNXR103833 Closed in the default model.

53. RE3228R
   3(S)-hydroxy-11-cis-eicosenoyl-CoA => H2O + trans,cis-2,11-eicosadienoyl-CoA  (endoplasmic reticulum)
   Genes: ELOVL1
   Evidence: PMID 10970790
   MetaNetX MNXR103834 Closed in the default model.

54. RE3229R
   H+ + NADPH + trans,cis-2,11-eicosadienoyl-CoA => (11Z)-eicosenoyl-CoA + NADP+  (endoplasmic reticulum)
   Genes: ELOVL1
   Evidence: PMID 10970790
   MetaNetX MNXR103835 Closed in the default model.

55. RE3225R
   (11Z)-eicosenoyl-CoA + H+ + malonyl-CoA => CO2 + CoA + 3-oxo-13cis-docosenoyl-CoA  (endoplasmic reticulum)
   Genes: ELOVL5 or ELOVL1 or ELOVL6 or ELOVL2
   Evidence: PMID 10970790
   MetaNetX MNXR103831 Closed in the default model.

56. RE3230R
   H+ + NADPH + 3-oxo-13cis-docosenoyl-CoA => NADP+ + 3(S)-hydroxy-13-cis-docosenoyl-CoA  (endoplasmic reticulum)
   Genes: ELOVL1
   Evidence: PMID 10970790
   MetaNetX MNXR103836 Closed in the default model.

57. RE3231R
   3(S)-hydroxy-13-cis-docosenoyl-CoA => H2O + trans,cis-2,13-docosadienoyl-CoA  (endoplasmic reticulum)
   Genes: ELOVL1
   Evidence: PMID 10970790
   MetaNetX MNXR103837 Closed in the default model.

58. RE3232R
   H+ + NADPH + trans,cis-2,13-docosadienoyl-CoA => (13Z)-docosenoyl-CoA + NADP+  (endoplasmic reticulum)
   Genes: ELOVL1
   Evidence: PMID 10970790
   MetaNetX MNXR103838 Closed in the default model.

59. RE3226R
   (13Z)-docosenoyl-CoA + H+ + malonyl-CoA => CO2 + CoA + 3-oxo-cis-15-tetracosaenoyl-CoA  (endoplasmic reticulum)
   Genes: ELOVL5 or ELOVL1 or ELOVL6 or ELOVL2
   Evidence: PMID 10970790
   MetaNetX MNXR103832 Closed in the default model.

60. RE3234R, EC 1.1.1.35
   H+ + NADPH + 3-oxo-cis-15-tetracosaenoyl-CoA => NADP+ + 3(S)-hydroxy-cis-15-tetracosaenoyl-CoA  (endoplasmic reticulum)
   Genes: ELOVL1
   Evidence: PMID 10970790
   MetaNetX MNXR103840 Closed in the default model.

61. RE3235R, EC 1.1.1.35
   3(S)-hydroxy-cis-15-tetracosaenoyl-CoA => H2O + trans,cis-2,15-tetracosadienoyl-CoA  (endoplasmic reticulum)
   Genes: ELOVL1
   Evidence: PMID 10970790
   MetaNetX MNXR103841 Closed in the default model.

62. RE3236R
   H+ + NADPH + trans,cis-2,15-tetracosadienoyl-CoA => (15Z)-tetracosenoyl-CoA + NADP+  (endoplasmic reticulum)
   Genes: ELOVL1
   Evidence: PMID 10970790
   MetaNetX MNXR103842 Closed in the default model.